A KEGG organism pathway
Organism: Methanolobus zinderi (Prokaryotes > Archaea > Methanobacteriota > Methanolobus)
Genes are placed on KEGG's reference pathway by orthology. The organism may not use every step.
Only part of this genome's gene assignments is listed here.

Reactions:
Sulfate => Adenylyl sulfate. ATP + Sulfate <=> Diphosphate + Adenylyl sulfate (R00529, EC 2.7.7.4). Catalysed by sulfate adenylyltransferase subunit 1: cysN (HWN40_06880); sulfate adenylyltransferase subunit 2: cysD (HWN40_06885).
3'-Phosphoadenylyl sulfate => Sulfite. Thioredoxin + 3'-Phosphoadenylyl sulfate <=> Thioredoxin disulfide + Sulfite + Adenosine 3',5'-bisphosphate (R02021, EC 1.8.4.8). Catalysed by phosphoadenosine phosphosulfate reductase: HWN40_00670, HWN40_06890, HWN40_10480.
Hydrogen sulfide => L-Cysteine. O-Acetyl-L-serine + Hydrogen sulfide <=> L-Cysteine + Acetate (R00897, EC 2.5.1.47). Catalysed by cysteine synthase: cysK (HWN40_01065).

The pathway described above: Sulfur cycle - Methanolobus zinderi
KEGG pathway mzi01320
Class: Pathway map

Sulfur is one of the six most common chemical elements CHNOPS that constitute living organisms. This map shows a biogeochemical cycle of sulfur compounds and how different microorganisms are responsible for chemical transformations under different environments including atmospheric, hydrospheric and lithospheric environments. Details of chemical reactions and responsible enzymes are shown in map00920 for Sulfur metabolism. Here chemical transformations are represented by KEGG modules, including sulfur reduction from elemental sulfur to hydrogen sulfide by sulfur-reducing bacteria and archaea, sulfide oxidation from hydrogen sulfide to elemental sulfur by sulfur-oxidizing phototrophs, sulfur oxidataion from thiosulfate to sulfate by sulfur-oxidizing chemotrophs, dissimilatory sulfate reduction by sulfate-reducing bacteria and archaea, and assimilatory sulfate reduction by both prokaryotes and eukaryotes excluding animals.

Modules complete in this genome:
Cysteine biosynthesis, serine => cysteine (M00021)
